One subsystem of 1496.17319.PATRIC.KEGGprot.bhi (csbl/cdifficile_diet_interactions), a genome-scale metabolic model of an organism or community that the file does not name: 41 reactions.
The model file names no subsystems; reactions are grouped by the subsystem or pathway that their identifiers have in BiGG, VMH, KEGG or MetaCyc, so a group may be only a fragment of its pathway.

1. Folate Transport (Plasma Membrane)
   Folate [extracellular] <=> Folate [cytosol]

2. L-arginine transport via diffusion (extracellular to periplasm)
   L-Arginine [extracellular] <=> L-Arginine [cytosol]

3. sodium independent glutamine/arginine exchange
   L-Arginine [extracellular] + L-Glutamine [extracellular] <=> L-Arginine [cytosol] + L-Glutamine [cytosol]

4. calcium (Ca+2) transport via diffusion (extracellular to periplasm)
   Ca2+ [extracellular] <=> Ca2+ [cytosol]

5. Cotransport of L-histidine and H+
   2 H+ [extracellular] + 2 L-Histidine [extracellular] <=> 2 H+ [cytosol] + 2 L-Histidine [cytosol]

6. sodium proton antiporter (H:NA is 1.5) (periplasm)
   2 Na+ [extracellular] + 3 H+ [extracellular] <=> 2 Na+ [cytosol] + 3 H+ [cytosol]

7. L-lysine transport via diffusion (extracellular to periplasm)
   L-Lysine [extracellular] <=> L-Lysine [cytosol]

8. Vitamin B6 Transport (Plasma Membrane)
   Pyridoxol [extracellular] <=> Pyridoxol [cytosol]

9. L-tyrosine transport via diffusion (extracellular to periplasm)
   L-Tyrosine [extracellular] <=> L-Tyrosine [cytosol]

10. sulfate transport exchange via proton symport
   H+ [extracellular] + Sulfite [extracellular] <=> H+ [cytosol] + Sulfite [cytosol]

11. Trithionate Reductase
   Trithionate [extracellular] + Menaquinol 8 [extracellular] <=> Sulfite [cytosol] + H2S2O3 [cytosol] + Menaquinone 8 [cytosol]

12. Glucose-6-phosphate transport via phosphate antiport
   D-glucose-6-phosphate [extracellular] + 2 Phosphate [extracellular] <=> 2 Phosphate [cytosol] + D-glucose-6-phosphate [cytosol]

13. D-Glucose 6-phosphate transport via proton symport
   H+ [extracellular] + D-glucose-6-phosphate [extracellular] <=> H+ [cytosol] + D-glucose-6-phosphate [cytosol]

14. Cotransport of L-methionine and H+
   2 L-Methionine [extracellular] + 2 H+ [extracellular] <=> 2 L-Methionine [cytosol] + 2 H+ [cytosol]

15. TRANS-RXN0-240.cp
   BIOT [extracellular] <=> BIOT [cytosol]

16. Nitrite reductase (Menaquinol-8)
   3 Menaquinol 8 [extracellular] + H+ [extracellular] + Nitrite [extracellular] => 3 Menaquinone 8 [cytosol] + 2 H2O [cytosol] + NH3 [cytosol]

17. Pantothenate transport via diffusion (extracellular to periplasm)
   PAN [extracellular] <=> PAN [cytosol]

18. Trans-Rxnbwi-115362.Ce.Maizeexp.Val_Val
   L-Valine [extracellular] <=> L-Valine [cytosol]

19. magnesium transport in/out via permease (no H+), EC 1.A.35.-.-
   Mg [extracellular] <=> Mg [cytosol]

20. sucrose transport transport via diffusion (extracellular to periplasm)
   Sucrose [extracellular] <=> Sucrose [cytosol]

21. Hypoxanthine transport via diffusion (extracellular to periplasm)
   HYXN [extracellular] <=> HYXN [cytosol]

22. Riboflavin permease
   Riboflavin [extracellular] <=> Riboflavin [cytosol]

23. -
   L-Glutamate [extracellular] + L-Proline [extracellular] <=> L-Glutamate [cytosol] + L-Proline [cytosol]

24. Aspartate-glutamate transporter
   L-Glutamate [extracellular] + L-Aspartate [extracellular] <=> L-Glutamate [cytosol] + L-Aspartate [cytosol]

25. Cotransport of L-leucine and H+
   2 L-Leucine [extracellular] + 2 H+ [extracellular] <=> 2 H+ [cytosol] + 2 L-Leucine [cytosol]

26. RXN0-5267.cp
   4 H+ [extracellular] <=> 4 H+ [cytosol]

27. cytosine transport via diffusion (extracellular to periplasm)
   Cytosine [extracellular] <=> Cytosine [cytosol]

28. Nicotinamide Transport
   Nicotinamide [extracellular] <=> Nicotinamide [cytosol]

29. tryptophan uptake
   L-Tryptophan [extracellular] <=> L-Tryptophan [cytosol]

30. L-isoleucine transport via diffusion (extracellular to periplasm)
   L-Isoleucine [extracellular] <=> L-Isoleucine [cytosol]

31. Cotransport of L-phenylalanine and H+
   2 L-Phenylalanine [extracellular] + 2 H+ [extracellular] <=> 2 L-Phenylalanine [cytosol] + 2 H+ [cytosol]

32. manganese transport in via permease (no H+)
   Mn2+ [extracellular] <=> Mn2+ [cytosol]

33. cobalt (Co+2) transport via diffusion (extracellular to periplasm)
   Co2+ [extracellular] <=> Co2+ [cytosol]

34. Chloride/Proton Antiport
   2 Cl- [extracellular] + H+ [extracellular] <=> H+ [cytosol] + 2 Cl- [cytosol]

35. Cotransport of L-cysteine and H+
   2 H+ [extracellular] + 2 L-Cysteine [extracellular] <=> 2 H+ [cytosol] + 2 L-Cysteine [cytosol]

36. Atp Phosphohydrolase (Polar-Amino-Acid-Importing), EC 3.6.3.21
   L-Threonine [extracellular] + H2O [extracellular] + ATP [cytosol] => ADP [cytosol] + Phosphate [cytosol] + H+ [cytosol] + L-Threonine [cytosol]

37. Trans-Rxnbwi-115362.Ce.Maizeexp.Asn_Asn
   L-Asparagine [extracellular] <=> L-Asparagine [cytosol]

38. D-Glucose-ABC transport, EC 7.5.2.-
   D-Glucose [extracellular] + H2O [extracellular] + ATP [cytosol] => ADP [cytosol] + Phosphate [cytosol] + D-Glucose [cytosol] + H+ [cytosol]

39. Cotransport of L-serine and H+
   2 L-Serine [extracellular] + 2 H+ [extracellular] <=> 2 L-Serine [cytosol] + 2 H+ [cytosol]

40. Cotransport of L-glycine and H+
   2 Glycine [extracellular] + 2 H+ [extracellular] <=> 2 Glycine [cytosol] + 2 H+ [cytosol]

41. Cotransport of L-alanine and H+
   2 L-Alanine [extracellular] + 2 H+ [extracellular] <=> 2 L-Alanine [cytosol] + 2 H+ [cytosol]

Subsystem: Transport